One subsystem of Gut microbiome atlas model msp_0243, a genome-scale metabolic model of [Clostridium] sp. CAG:253 (metagenomic species pangenome msp_0243): 17 reactions.
The model file names no subsystems; reactions are grouped by the subsystem or pathway that their identifiers have in BiGG, VMH, KEGG or MetaCyc, so a group may be only a fragment of its pathway.

1. 2-Oxoglutaramate amidohydrolase, EC 3.5.1.3
   H2O + 2-Oxoglutaramate => NH3 + 2-Oxoglutarate  (cytosol)

2. L-Glutamate:NADP+ oxidoreductase (transaminating), EC 1.4.1.13
   NADPH + 2-Oxoglutarate + L-Glutamine + H+ => NADP + 2 L-Glutamate  (cytosol)

3. L-Glutamate:ammonia ligase (ADP-forming), EC 6.3.1.2
   ATP + NH3 + L-Glutamate => ADP + Phosphate + L-Glutamine + H+  (cytosol)

4. L-Glutamine amidohydrolase, EC 3.5.1.2, 3.5.1.38, 6.3.5.5
   H2O + L-Glutamine => NH3 + L-Glutamate  (cytosol)

5. L-Alanine:2-oxoglutarate aminotransferase, EC 2.6.1.2
   2-Oxoglutarate + L-Alanine <=> Pyruvate + L-Glutamate  (cytosol)

6. L-Alanine:glyoxylate aminotransferase, EC 2.6.1.44
   L-Alanine + Glyoxalate <=> Pyruvate + Glycine  (cytosol)

7. L-Glutamate 1-carboxy-lyase, EC 4.1.1.15, 4.1.1.19
   L-Glutamate + H+ => CO2 + GABA  (cytosol)

8. 4-Aminobutanoate:2-oxoglutarate aminotransferase, EC 2.6.1.19
   2-Oxoglutarate + GABA <=> L-Glutamate + 4-Oxobutanoate  (cytosol)

9. L-Aspartate:2-oxoglutarate aminotransferase, EC 2.6.1.1
   2-Oxoglutarate + L-Aspartate <=> L-Glutamate + Oxaloacetate  (cytosol)

10. L-aspartate:L-glutamine amido-ligase (AMP-forming), EC 6.3.5.4
   H2O + ATP + L-Aspartate + L-Glutamine => PPi + AMP + L-Glutamate + L-Asparagine  (cytosol)

11. L-Asparagine amidohydrolase, EC 3.5.1.1, 3.5.1.38
   H2O + L-Asparagine => NH3 + L-Aspartate  (cytosol)

12. L-Aspartic acid:oxygen oxidoreductase (deaminating), EC 1.4.3.2, 1.4.3.16
   H2O + O2 + L-Aspartate => NH3 + H2O2 + Oxaloacetate  (cytosol)

13. L-Citrulline:L-aspartate ligase (AMP-forming), EC 6.3.4.5
   ATP + L-Aspartate + Citrulline <=> PPi + AMP + L-Argininosuccinate  (cytosol)

14. N-(L-Argininosuccinate) arginie-lyase, EC 4.3.2.1
   L-Argininosuccinate => L-Arginine + Fumarate  (cytosol)

15. L-Glutamine:D-fructose-6-phosphate aminotransferase (hexose, EC 2.6.1.16
   L-Glutamine + D-fructose-6-phosphate => L-Glutamate + D-Glucosamine phosphate  (cytosol)

16. L-Glutamate:NADP+ oxidoreductase (deaminating), EC 1.4.1.3, 1.4.1.4
   NADPH + NH3 + 2-Oxoglutarate + H+ => H2O + NADP + L-Glutamate  (cytosol)

17. 2-Oxosuccinamate amidohydrolase, EC 3.5.1.3
   H2O + 2-Oxosuccinamate => NH3 + Oxaloacetate  (cytosol)

Subsystem: Alanine, aspartate and glutamate metabolism